Alcanivorax-pacificus (paromita98/RECONSTRUCTION-OF-GENOME-SCALE-METABOLIC-MODEL): estradiol biosynthesis I (via estrone)
Organism: Isoalcanivorax pacificus
6 reactions and 1 gene.

1. Estradiol-17beta:NAD+ 17-oxidoreductase, EC 1.1.1.62
   NAD + Estradiol <=> H+ + NADH + Estrone  (cytosol)
   Genes: NZ_CP004387_1_3891136_3890336

2. Estradiol-17beta:NADP+ 17-oxidoreductase, EC 1.1.1.62
   NADP + Estradiol <=> H+ + NADPH + Estrone  (cytosol)
   Genes: NZ_CP004387_1_3891136_3890336

3. Estriol:NAD+ 17-oxidoreductase, EC 1.1.1.62
   NAD + Estriol <=> H+ + NADH + 16alpha-Hydroxyestrone  (cytosol)
   Genes: NZ_CP004387_1_3891136_3890336

4. Estriol:NADP+ 17-oxidoreductase, EC 1.1.1.62
   NADP + Estriol <=> H+ + NADPH + 16alpha-Hydroxyestrone  (cytosol)
   Genes: NZ_CP004387_1_3891136_3890336

5. 11beta,17beta-dihydroxy-4-androsten-3-one:NAD+ 17-oxidoreductase, EC 1.1.1.62
   NAD + 11beta-Hydroxytestosterone <=> H+ + NADH + 4-Androsten-11beta-ol-3,17-dione  (cytosol)
   Genes: NZ_CP004387_1_3891136_3890336

6. 11beta,17beta-dihydroxy-4-androsten-3-one:NADP+ 17-oxidoreductase, EC 1.1.1.62
   NADP + 11beta-Hydroxytestosterone <=> H+ + NADPH + 4-Androsten-11beta-ol-3,17-dione  (cytosol)
   Genes: NZ_CP004387_1_3891136_3890336